Pathway: Carbon metabolism - Cellulomonas sp. JZ18
KEGG pathway cej01200
Organism: Cellulomonas sp. JZ18 (Prokaryotes > Bacteria > Actinomycetota > Cellulomonas)
The steps and any description are KEGG's general ones. This genome's genes are matched to them by orthology.
Only part of this genome's gene assignments is listed here.
Class: Pathway map

## Pentose phosphate pathway, oxidative phase, glucose-6P => ribulose-5P (module M00006, complete in this genome)
(1) beta-D-Glucose 6-phosphate => D-Glucono-1,5-lactone 6-phosphate. beta-D-Glucose 6-phosphate + NADP+ <=> D-Glucono-1,5-lactone 6-phosphate + NADPH + H+ (R02736, EC 1.1.1.363, 1.1.1.49). Catalysed by glucose-6-phosphate 1-dehydrogenase: GC089_08360. Alternatively: beta-D-Glucose 6-phosphate + NAD+ <=> D-Glucono-1,5-lactone 6-phosphate + NADH + H+ (R10907, EC 1.1.1.363). Catalysed by glucose-6-phosphate 1-dehydrogenase: GC089_08360.
(2) D-Glucono-1,5-lactone 6-phosphate => 6-Phospho-D-gluconate. D-Glucono-1,5-lactone 6-phosphate + H2O <=> 6-Phospho-D-gluconate (R02035, EC 3.1.1.31). Catalysed by 6-phosphogluconolactonase: pgl (GC089_08350).
(3) 6-Phospho-D-gluconate => D-Ribulose 5-phosphate. 6-Phospho-D-gluconate + NADP+ <=> D-Ribulose 5-phosphate + CO2 + NADPH + H+ (R01528, EC 1.1.1.44). Catalysed by 6-phosphogluconate dehydrogenase: gnd (GC089_00015), gndA (GC089_09950). Alternatively: 6-Phospho-D-gluconate + NAD+ <=> D-Ribulose 5-phosphate + CO2 + NADH + H+ (R10221, EC 1.1.1.343). Catalysed by 6-phosphogluconate dehydrogenase: gnd, gndA.

## Glycine cleavage system (module M00621, complete in this genome)
(1) Glycine + Lipoylprotein <=> [Protein]-S8-aminomethyldihydrolipoyllysine + CO2 (R03425, EC 1.4.4.2). Catalysed by glycine cleavage system P protein (glycine dehydrogenase): gcvP (GC089_00385).
(2) [Protein]-S8-aminomethyldihydrolipoyllysine + Tetrahydrofolate <=> Dihydrolipoylprotein + 5,10-Methylenetetrahydrofolate + Ammonia (R04125, EC 2.1.2.10). Catalysed by glycine cleavage system T protein (aminomethyltransferase): gcvT (GC089_00390).
(3) Dihydrolipoylprotein => Lipoylprotein. Dihydrolipoylprotein + NAD+ <=> Lipoylprotein + NADH + H+ (R03815, EC 1.8.1.4). Catalysed by dihydrolipoyl dehydrogenase: lpdA (GC089_07505).
(4) From the substrate of step 2: Glycine + Tetrahydrofolate => Ammonia + 5,10-Methylenetetrahydrofolate. Glycine + Tetrahydrofolate + NAD+ <=> 5,10-Methylenetetrahydrofolate + Ammonia + CO2 + NADH + H+ (R01221, EC 1.4.1.27). Catalysed by glycine cleavage system P protein (glycine dehydrogenase): gcvP; dihydrolipoyl dehydrogenase: lpdA; glycine cleavage system T protein (aminomethyltransferase): gcvT; glycine cleavage system H protein: gcvH (GC089_00395).

## Pentose phosphate pathway, non-oxidative phase, fructose-6P => ribose-5P (module M00007, complete in this genome)
(1) D-Fructose 6-phosphate + D-Glyceraldehyde 3-phosphate <=> D-Erythrose 4-phosphate + D-Xylulose 5-phosphate. Reaction R01067.
(2) D-Erythrose 4-phosphate + D-Fructose 6-phosphate <=> Sedoheptulose 7-phosphate + D-Glyceraldehyde 3-phosphate. Sedoheptulose 7-phosphate + D-Glyceraldehyde 3-phosphate <=> D-Erythrose 4-phosphate + D-Fructose 6-phosphate (R08575, EC 2.2.1.2). Catalysed by transaldolase: tal (GC089_08365).
(3) Sedoheptulose 7-phosphate + D-Glyceraldehyde 3-phosphate <=> D-Ribose 5-phosphate + D-Xylulose 5-phosphate. Reaction R01641.
(4) D-Xylulose 5-phosphate <=> D-Ribulose 5-phosphate. D-Ribulose 5-phosphate <=> D-Xylulose 5-phosphate (R01529, EC 5.1.3.1). Catalysed by ribulose-phosphate 3-epimerase: rpe (GC089_09035).
(5) D-Ribulose 5-phosphate <=> D-Ribose 5-phosphate. D-Ribose 5-phosphate <=> D-Ribulose 5-phosphate (R01056, EC 5.3.1.6). Catalysed by ribose 5-phosphate isomerase B: GC089_11635.

## Cysteine biosynthesis, serine => cysteine (module M00021, complete in this genome)
(1) L-Serine => O-Acetyl-L-serine. L-Serine + Acetyl-CoA <=> O-Acetyl-L-serine + CoA (R00586, EC 2.3.1.30). Catalysed by serine O-acetyltransferase: cysE (GC089_11565).
(2) O-Acetyl-L-serine + Hydrogen sulfide => L-Cysteine. O-Acetyl-L-serine + Hydrogen sulfide <=> L-Cysteine + Acetate (R00897, EC 2.5.1.47). Catalysed by cysteine synthase: cysK (GC089_11560).

## Reductive pentose phosphate cycle (Calvin cycle) (module M00165, partly present)
(1) CO2 + D-Ribulose 1,5-bisphosphate => 3-Phospho-D-glycerate. Reaction R00024.
(2) 3-Phospho-D-glycerate <=> 3-Phospho-D-glyceroyl phosphate. ATP + 3-Phospho-D-glycerate <=> ADP + 3-Phospho-D-glyceroyl phosphate (R01512, EC 2.7.2.3). Catalysed by phosphoglycerate kinase: pgk (GC089_08330).
(3) 3-Phospho-D-glyceroyl phosphate <=> D-Glyceraldehyde 3-phosphate. D-Glyceraldehyde 3-phosphate + Orthophosphate + NAD+ <=> 3-Phospho-D-glyceroyl phosphate + NADH + H+ (R01061, EC 1.2.1.12). Catalysed by glyceraldehyde 3-phosphate dehydrogenase (phosphorylating): gap (GC089_08325).
(4) D-Glyceraldehyde 3-phosphate <=> Glycerone phosphate (R01015, EC 5.3.1.1). Catalysed by triosephosphate isomerase (TIM): GC089_08335.
(5) D-Glyceraldehyde 3-phosphate + Glycerone phosphate <=> D-Fructose 1,6-bisphosphate. D-Fructose 1,6-bisphosphate <=> Glycerone phosphate + D-Glyceraldehyde 3-phosphate (R01068, EC 4.1.2.13). Catalysed by fructose-bisphosphate aldolase, class II: fbaA (GC089_02900).
(6) D-Fructose 1,6-bisphosphate => D-Fructose 6-phosphate. Reaction R00762.
(7) D-Fructose 6-phosphate + D-Glyceraldehyde 3-phosphate <=> D-Erythrose 4-phosphate + D-Xylulose 5-phosphate. Reaction R01067.
(8) D-Erythrose 4-phosphate + Glycerone phosphate => Sedoheptulose 1,7-bisphosphate. Sedoheptulose 1,7-bisphosphate <=> Glycerone phosphate + D-Erythrose 4-phosphate (R01829, EC 4.1.2.13). Catalysed by fructose-bisphosphate aldolase, class II: fbaA.
(9) From the product of step 7: D-Erythrose 4-phosphate + D-Fructose 6-phosphate <=> Sedoheptulose 7-phosphate + D-Glyceraldehyde 3-phosphate. Reaction R08575 (tal), as in step 2 of module M00007.
(10) From the product of step 8: Sedoheptulose 1,7-bisphosphate => Sedoheptulose 7-phosphate. Reaction R01845.
(11) Sedoheptulose 7-phosphate + D-Glyceraldehyde 3-phosphate <=> D-Ribose 5-phosphate + D-Xylulose 5-phosphate. Reaction R01641.
(12) D-Ribose 5-phosphate <=> D-Ribulose 5-phosphate. Reaction R01056 (GC089_11635), as in step 5 of module M00007.
(13) From the product of step 11: D-Xylulose 5-phosphate <=> D-Ribulose 5-phosphate. Reaction R01529 (rpe), as in step 4 of module M00007.
(14) D-Ribulose 5-phosphate => D-Ribulose 1,5-bisphosphate. Reaction R01523.

## Serine biosynthesis, glycerate-3P => serine (module M00020, partly present)
(1) 3-Phospho-D-glycerate => 3-Phosphonooxypyruvate. 3-Phospho-D-glycerate + NAD+ <=> 3-Phosphonooxypyruvate + NADH + H+ (R01513, EC 1.1.1.95). Catalysed by D-3-phosphoglycerate dehydrogenase / 2-oxoglutarate reductase: serA (GC089_10720).
(2) 3-Phosphonooxypyruvate => O-Phospho-L-serine. Reaction R04173.
(3) O-Phospho-L-serine => L-Serine. O-Phospho-L-serine + H2O <=> L-Serine + Orthophosphate (R00582, EC 3.1.3.3). Catalysed by phosphoserine phosphatase: serB (GC089_10150).

## Further reactions
* Succinate <=> Fumarate. Quinone + Succinate <=> Hydroquinone + Fumarate (R02164, EC 1.3.5.1). Catalysed by succinate dehydrogenase iron-sulfur subunit: sdhB (GC089_13640); succinate dehydrogenase cytochrome b subunit: sdhC (GC089_13625); succinate dehydrogenase membrane anchor subunit: sdhD (GC089_13630).
* Phosphoenolpyruvate => Oxaloacetate. Orthophosphate + Oxaloacetate <=> H2O + Phosphoenolpyruvate + CO2 (R00345, EC 4.1.1.31). Catalysed by phosphoenolpyruvate carboxylase: GC089_06715.
* Succinate <=> Succinyl-CoA. ATP + Succinate + CoA <=> ADP + Orthophosphate + Succinyl-CoA (R00405, EC 6.2.1.5). Catalysed by succinyl-CoA synthetase alpha subunit: sucD (GC089_05115); succinyl-CoA synthetase beta subunit: sucC (GC089_05110).
* alpha-D-Glucose => alpha-D-Glucose 6-phosphate. Polyphosphate + alpha-D-Glucose <=> Polyphosphate + alpha-D-Glucose 6-phosphate (R02189, EC 2.7.1.63). Catalysed by polyphosphate glucokinase: GC089_04775, GC089_07390.
* Hydrogen peroxide => Oxygen. 2 Hydrogen peroxide <=> Oxygen + 2 H2O (R00009, EC 1.11.1.6). Catalysed by catalase: GC089_08545.
* Glycine => L-Serine. 5,10-Methylenetetrahydrofolate + Glycine + H2O <=> Tetrahydrofolate + L-Serine (R00945, EC 2.1.2.1). Catalysed by glycine hydroxymethyltransferase: GC089_05255.
* Acetate => Acetyl-CoA. ATP + Acetate + CoA <=> AMP + Diphosphate + Acetyl-CoA (R00235, EC 6.2.1.1). Catalysed by acetyl-CoA synthetase: acs (GC089_11605).
* Propanoyl-CoA => Propenoyl-CoA. Propanoyl-CoA + Oxygen <=> Propenoyl-CoA + Hydrogen peroxide (R12356, EC 1.3.3.6). Catalysed by acyl-CoA oxidase: GC089_03085.
* 2-Dehydro-3-deoxy-6-phospho-D-gluconate <=> D-Glyceraldehyde 3-phosphate + Pyruvate (R05605, EC 4.1.2.14). Catalysed by 2-dehydro-3-deoxyphosphogluconate aldolase / (4S)-4-hydroxy-2-oxoglutarate aldolase: eda (GC089_02530).
* Citrate <=> Isocitrate (R01324, EC 4.2.1.3). Catalysed by aconitate hydratase A / 2-methylisocitrate dehydratase: acnA (GC089_10040).
* (S)-Malate => Oxaloacetate. (S)-Malate + Quinone <=> Oxaloacetate + Hydroquinone (R00361, EC 1.1.5.4). Catalysed by malate dehydrogenase (quinone): mqo (GC089_08785).
* (Z)-But-2-ene-1,2,3-tricarboxylate <=> (2S,3R)-3-Hydroxybutane-1,2,3-tricarboxylate. (2S,3R)-3-Hydroxybutane-1,2,3-tricarboxylate <=> (Z)-But-2-ene-1,2,3-tricarboxylate + H2O (R04425, EC 4.2.1.99). Catalysed by aconitate hydratase A / 2-methylisocitrate dehydratase: acnA.
* Pyruvate => Acetyl-CoA. Pyruvate + CoA + NAD+ <=> Acetyl-CoA + CO2 + NADH + H+ (R00209, EC 1.2.1.104). Catalysed by pyruvate dehydrogenase E1 component: aceE (GC089_07295); dihydrolipoyl dehydrogenase: lpdA; pyruvate dehydrogenase E2 component (dihydrolipoyllysine-residue acetyltransferase): sucB (GC089_07500).
* Butanoyl-CoA => Crotonoyl-CoA. Butanoyl-CoA + FAD <=> FADH2 + Crotonoyl-CoA (R01175, EC 1.3.3.6). Catalysed by acyl-CoA oxidase: GC089_03085.
* 2-Oxoglutarate => Succinyl-CoA. 2-Oxoglutarate + CoA + NAD+ <=> Succinyl-CoA + CO2 + NADH + H+ (R08549, EC 1.2.1.105). Catalysed by dihydrolipoyl dehydrogenase: lpdA.
* D-Gluconic acid => 6-Phospho-D-gluconate. ATP + D-Gluconic acid <=> ADP + 6-Phospho-D-gluconate (R01737, EC 2.7.1.12). Catalysed by gluconokinase: GC089_14815.

## Modules complete in this genome
* Cysteine biosynthesis, serine => cysteine (M00021)
* Citrate cycle, first carbon oxidation, oxaloacetate => 2-oxoglutarate (M00010)
* Citrate cycle, second carbon oxidation, 2-oxoglutarate => oxaloacetate (M00011)
* Pentose phosphate pathway, oxidative phase, glucose-6P => ribulose-5P (M00006)
* Pentose phosphate pathway, non-oxidative phase, fructose-6P => ribose-5P (M00007)
* Glycine cleavage system (M00621)
* Pyruvate oxidation, pyruvate => acetyl-CoA (M00307)
